A KEGG organism pathway
Organism: Staphylococcus pseudintermedius ED99 (Prokaryotes > Bacteria > Bacilli > Staphylococcus)
Derived from the reference map by orthology, which does not show that the pathway is active here.

[Reaction sequence 1]
1. Pyruvate + Thiamin diphosphate => 2-(alpha-Hydroxyethyl)thiamine diphosphate. Pyruvate + Thiamin diphosphate <=> 2-(alpha-Hydroxyethyl)thiamine diphosphate + CO2 (R00014, EC 1.2.4.1). Catalysed by pyruvate dehydrogenase E1 component subunit alpha: pdhA (SPSE_1698); pyruvate dehydrogenase E1 component subunit beta: pdhB (SPSE_1697).
2. 2-(alpha-Hydroxyethyl)thiamine diphosphate + Enzyme N6-(lipoyl)lysine <=> [Dihydrolipoyllysine-residue acetyltransferase] S-acetyldihydrolipoyllysine + Thiamin diphosphate (R03270, EC 1.2.4.1). Catalysed by pyruvate dehydrogenase E1 component subunit alpha: pdhA; pyruvate dehydrogenase E1 component subunit beta: pdhB.
3. [Dihydrolipoyllysine-residue acetyltransferase] S-acetyldihydrolipoyllysine => Acetyl-CoA + Enzyme N6-(dihydrolipoyl)lysine. Acetyl-CoA + Enzyme N6-(dihydrolipoyl)lysine <=> CoA + [Dihydrolipoyllysine-residue acetyltransferase] S-acetyldihydrolipoyllysine (R02569, EC 2.3.1.12). Catalysed by pyruvate dehydrogenase E2 component (dihydrolipoyllysine-residue acetyltransferase): pdhC (SPSE_1696).
  Alternative to steps 1-3: Pyruvate => Acetyl-CoA. Pyruvate + CoA + NAD+ <=> Acetyl-CoA + CO2 + NADH + H+ (R00209, EC 1.2.1.104). Catalysed by pyruvate dehydrogenase E1 component subunit alpha: pdhA; pyruvate dehydrogenase E1 component subunit beta: pdhB; dihydrolipoyl dehydrogenase: pdhD (SPSE_1695), SPSE_1282; pyruvate dehydrogenase E2 component (dihydrolipoyllysine-residue acetyltransferase): pdhC.
4. Enzyme N6-(dihydrolipoyl)lysine <=> Enzyme N6-(lipoyl)lysine. Enzyme N6-(dihydrolipoyl)lysine + NAD+ <=> Enzyme N6-(lipoyl)lysine + NADH + H+ (R07618, EC 1.8.1.4). Catalysed by dihydrolipoyl dehydrogenase: pdhD, SPSE_1282.

[Reaction sequence 2]
1. Glycine + Lipoylprotein <=> [Protein]-S8-aminomethyldihydrolipoyllysine + CO2 (R03425, EC 1.4.4.2). Catalysed by glycine cleavage system P protein (glycine dehydrogenase) subunit 1: gcvPA (SPSE_1262); glycine cleavage system P protein (glycine dehydrogenase) subunit 2: gcvPB (SPSE_1263).
2. [Protein]-S8-aminomethyldihydrolipoyllysine + Tetrahydrofolate <=> Dihydrolipoylprotein + 5,10-Methylenetetrahydrofolate + Ammonia (R04125, EC 2.1.2.10). Catalysed by glycine cleavage system T protein (aminomethyltransferase): gcvT (SPSE_1261).
3. Dihydrolipoylprotein <=> Lipoylprotein. Dihydrolipoylprotein + NAD+ <=> Lipoylprotein + NADH + H+ (R03815, EC 1.8.1.4). Catalysed by dihydrolipoyl dehydrogenase: pdhD, SPSE_1282.
4. From the substrate of step 2: Glycine + Tetrahydrofolate => Ammonia + 5,10-Methylenetetrahydrofolate. Glycine + Tetrahydrofolate + NAD+ <=> 5,10-Methylenetetrahydrofolate + Ammonia + CO2 + NADH + H+ (R01221, EC 1.4.1.27). Catalysed by glycine cleavage system P protein (glycine dehydrogenase) subunit 1: gcvPA; glycine cleavage system P protein (glycine dehydrogenase) subunit 2: gcvPB; dihydrolipoyl dehydrogenase: pdhD, SPSE_1282; glycine cleavage system T protein (aminomethyltransferase): gcvT; glycine cleavage system H protein: gcvH (SPSE_1933).

[Reaction sequence 3]
1. Octanoyl-[acp] => [Glycine cleavage system H]-N6-octanoyl-L-lysine. Octanoyl-[acp] + Glycine cleavage system H <=> [Glycine cleavage system H]-N6-octanoyl-L-lysine + Acyl-carrier protein (R12428, EC 2.3.1.181). Catalysed by lipoyl(octanoyl) transferase: SPSE_1265.
2. [Glycine cleavage system H]-N6-octanoyl-L-lysine => Dihydrolipoylprotein. [Glycine cleavage system H]-N6-octanoyl-L-lysine + [Fe-S] cluster scaffold protein carrying a [4Fe-4S]2+ cluster + 2 S-Adenosyl-L-methionine + 2 Reduced [2Fe-2S] ferredoxin + 8 H+ <=> Dihydrolipoylprotein + [Fe-S] cluster scaffold protein + 2 Hydrogen sulfide + 4 Fe2+ + 2 L-Methionine + 2 5'-Deoxyadenosine + 2 Oxidized [2Fe-2S] ferredoxin (R12424, EC 2.8.1.8). Catalysed by lipoyl synthase: lipA (SPSE_1909).
3. Dihydrolipoylprotein => Enzyme N6-(dihydrolipoyl)lysine. Dihydrolipoylprotein + Lipoyl-carrier protein E2 <=> Glycine cleavage system H + Enzyme N6-(dihydrolipoyl)lysine (R12432, EC 2.3.1.204). Catalysed by lipoyl-[GcvH]:protein N-lipoyltransferase: SPSE_2176.

[Further reactions]
  [Lipoyl-carrier protein E2]-N6-octanoyl-L-lysine => Enzyme N6-(dihydrolipoyl)lysine. [Lipoyl-carrier protein E2]-N6-octanoyl-L-lysine + [Fe-S] cluster scaffold protein carrying a [4Fe-4S]2+ cluster + 2 S-Adenosyl-L-methionine + 2 Reduced [2Fe-2S] ferredoxin + 8 H+ <=> Enzyme N6-(dihydrolipoyl)lysine + [Fe-S] cluster scaffold protein + 2 Hydrogen sulfide + 4 Fe2+ + 2 L-Methionine + 2 5'-Deoxyadenosine + 2 Oxidized [2Fe-2S] ferredoxin (R12423, EC 2.8.1.8). Catalysed by lipoyl synthase: lipA.
  Links Enzyme N6-(dihydrolipoyl)lysine + 2-Methylpropanoyl-CoA and [Dihydrolipoyllysine-residue (2-methylpropanoyl)transferase] S-(2-methylpropanoyl)dihydrolipoyllysine. 2-Methylpropanoyl-CoA + Enzyme N6-(dihydrolipoyl)lysine <=> CoA + [Dihydrolipoyllysine-residue (2-methylpropanoyl)transferase] S-(2-methylpropanoyl)dihydrolipoyllysine (R02662, EC 2.3.1.168). Catalysed by 2-oxoisovalerate dehydrogenase E2 component (dihydrolipoyl transacylase): SPSE_1285.
  Links Enzyme N6-(dihydrolipoyl)lysine + (S)-2-Methylbutanoyl-CoA and [Dihydrolipoyllysine-residue (2-methylpropanoyl)transferase] S-(2-methylbutanoyl)dihydrolipoyllysine. (S)-2-Methylbutanoyl-CoA + Enzyme N6-(dihydrolipoyl)lysine <=> CoA + [Dihydrolipoyllysine-residue (2-methylpropanoyl)transferase] S-(2-methylbutanoyl)dihydrolipoyllysine (R03174, EC 2.3.1.168). Catalysed by 2-oxoisovalerate dehydrogenase E2 component (dihydrolipoyl transacylase): SPSE_1285.
  Links Enzyme N6-(dihydrolipoyl)lysine + 3-Methylbutanoyl-CoA and [Dihydrolipoyllysine-residue (2-methylpropanoyl)transferase] S-(3-methylbutanoyl)dihydrolipoyllysine. 3-Methylbutanoyl-CoA + Enzyme N6-(dihydrolipoyl)lysine <=> CoA + [Dihydrolipoyllysine-residue (2-methylpropanoyl)transferase] S-(3-methylbutanoyl)dihydrolipoyllysine (R04097, EC 2.3.1.168). Catalysed by 2-oxoisovalerate dehydrogenase E2 component (dihydrolipoyl transacylase): SPSE_1285.
  2-Oxoglutarate + Thiamin diphosphate => 3-Carboxy-1-hydroxypropyl-ThPP. 2-Oxoglutarate + Thiamin diphosphate <=> 3-Carboxy-1-hydroxypropyl-ThPP + CO2 (R00621, EC 1.2.4.2). Catalysed by 2-oxoglutarate dehydrogenase E1 component: sucA (SPSE_1372).
  3-Carboxy-1-hydroxypropyl-ThPP + Enzyme N6-(lipoyl)lysine <=> [Dihydrolipoyllysine-residue succinyltransferase] S-succinyldihydrolipoyllysine + Thiamin diphosphate (R03316, EC 1.2.4.2). Catalysed by 2-oxoglutarate dehydrogenase E1 component: sucA.
  Links Thiamin diphosphate + 3-Methyl-2-oxobutanoic acid and 2-Methyl-1-hydroxypropyl-ThPP. 3-Methyl-2-oxobutanoic acid + Thiamin diphosphate <=> 2-Methyl-1-hydroxypropyl-ThPP + CO2 (R07599, EC 1.2.4.4). Catalysed by 2-oxoisovalerate dehydrogenase E1 component subunit alpha: SPSE_1283; 2-oxoisovalerate dehydrogenase E1 component subunit beta: SPSE_1284.
  Links 2-Methyl-1-hydroxypropyl-ThPP + Enzyme N6-(lipoyl)lysine and Thiamin diphosphate + [Dihydrolipoyllysine-residue (2-methylpropanoyl)transferase] S-(2-methylpropanoyl)dihydrolipoyllysine. 2-Methyl-1-hydroxypropyl-ThPP + Enzyme N6-(lipoyl)lysine <=> [Dihydrolipoyllysine-residue (2-methylpropanoyl)transferase] S-(2-methylpropanoyl)dihydrolipoyllysine + Thiamin diphosphate (R07600, EC 1.2.4.4). Catalysed by 2-oxoisovalerate dehydrogenase E1 component subunit alpha: SPSE_1283; 2-oxoisovalerate dehydrogenase E1 component subunit beta: SPSE_1284.
  Links Thiamin diphosphate + 4-Methyl-2-oxopentanoate and 3-Methyl-1-hydroxybutyl-ThPP. 4-Methyl-2-oxopentanoate + Thiamin diphosphate <=> 3-Methyl-1-hydroxybutyl-ThPP + CO2 (R07601, EC 1.2.4.4). Catalysed by 2-oxoisovalerate dehydrogenase E1 component subunit alpha: SPSE_1283; 2-oxoisovalerate dehydrogenase E1 component subunit beta: SPSE_1284.
  Links 3-Methyl-1-hydroxybutyl-ThPP + Enzyme N6-(lipoyl)lysine and Thiamin diphosphate + [Dihydrolipoyllysine-residue (2-methylpropanoyl)transferase] S-(3-methylbutanoyl)dihydrolipoyllysine. 3-Methyl-1-hydroxybutyl-ThPP + Enzyme N6-(lipoyl)lysine <=> [Dihydrolipoyllysine-residue (2-methylpropanoyl)transferase] S-(3-methylbutanoyl)dihydrolipoyllysine + Thiamin diphosphate (R07602, EC 1.2.4.4). Catalysed by 2-oxoisovalerate dehydrogenase E1 component subunit alpha: SPSE_1283; 2-oxoisovalerate dehydrogenase E1 component subunit beta: SPSE_1284.
  Links Thiamin diphosphate + (S)-3-Methyl-2-oxopentanoic acid and 2-Methyl-1-hydroxybutyl-ThPP. (S)-3-Methyl-2-oxopentanoic acid + Thiamin diphosphate <=> 2-Methyl-1-hydroxybutyl-ThPP + CO2 (R07603, EC 1.2.4.4). Catalysed by 2-oxoisovalerate dehydrogenase E1 component subunit alpha: SPSE_1283; 2-oxoisovalerate dehydrogenase E1 component subunit beta: SPSE_1284.
  Links 2-Methyl-1-hydroxybutyl-ThPP + Enzyme N6-(lipoyl)lysine and Thiamin diphosphate + [Dihydrolipoyllysine-residue (2-methylpropanoyl)transferase] S-(2-methylbutanoyl)dihydrolipoyllysine. 2-Methyl-1-hydroxybutyl-ThPP + Enzyme N6-(lipoyl)lysine <=> [Dihydrolipoyllysine-residue (2-methylpropanoyl)transferase] S-(2-methylbutanoyl)dihydrolipoyllysine + Thiamin diphosphate (R07604, EC 1.2.4.4). Catalysed by 2-oxoisovalerate dehydrogenase E1 component subunit alpha: SPSE_1283; 2-oxoisovalerate dehydrogenase E1 component subunit beta: SPSE_1284.
  [Dihydrolipoyllysine-residue succinyltransferase] S-glutaryldihydrolipoyllysine => Enzyme N6-(dihydrolipoyl)lysine + Glutaryl-CoA. Glutaryl-CoA + Enzyme N6-(dihydrolipoyl)lysine <=> CoA + [Dihydrolipoyllysine-residue succinyltransferase] S-glutaryldihydrolipoyllysine (R02571, EC 2.3.1.61). Catalysed by 2-oxoglutarate dehydrogenase E2 component (dihydrolipoamide succinyltransferase): sucB (SPSE_1373).
  [Dihydrolipoyllysine-residue succinyltransferase] S-succinyldihydrolipoyllysine => Succinyl-CoA + Enzyme N6-(dihydrolipoyl)lysine. Succinyl-CoA + Enzyme N6-(dihydrolipoyl)lysine <=> CoA + [Dihydrolipoyllysine-residue succinyltransferase] S-succinyldihydrolipoyllysine (R02570, EC 2.3.1.61). Catalysed by 2-oxoglutarate dehydrogenase E2 component (dihydrolipoamide succinyltransferase): sucB.
  (R)-Lipoate => Lipoyl-AMP. ATP + (R)-Lipoate <=> Diphosphate + Lipoyl-AMP (R07770, EC 6.3.1.20). Catalysed by lipoate---protein ligase: SPSE_1785.
  Octanoic acid => [Lipoyl-carrier protein E2]-N6-octanoyl-L-lysine. ATP + Octanoic acid + Lipoyl-carrier protein E2 <=> [Lipoyl-carrier protein E2]-N6-octanoyl-L-lysine + AMP + Diphosphate (R12429, EC 6.3.1.20). Catalysed by lipoate---protein ligase: SPSE_1785.
  (R)-Lipoate => Lipoylprotein. ATP + (R)-Lipoate + Glycine cleavage system H <=> Lipoylprotein + AMP + Diphosphate (R12433, EC 6.3.1.20). Catalysed by lipoate---protein ligase: SPSE_1785.
  Dihydrolipoate => Dihydrolipoyl-AMP. ATP + Dihydrolipoate <=> Dihydrolipoyl-AMP + Diphosphate (R12434). Catalysed by lipoate---protein ligase: SPSE_1785.
  (R)-Lipoate => Enzyme N6-(lipoyl)lysine. ATP + (R)-Lipoate + Lipoyl-carrier protein E2 <=> Enzyme N6-(lipoyl)lysine + AMP + Diphosphate (R12449, EC 6.3.1.20). Catalysed by lipoate---protein ligase: SPSE_1785.

This pathway is Lipoic acid metabolism - Staphylococcus pseudintermedius ED99.
KEGG pathway sdt00785
Class: Metabolism > Metabolism of cofactors and vitamins

[Modules complete in this genome]
  Glycine cleavage system (M00621)
  Pyruvate oxidation, pyruvate => acetyl-CoA (M00307)
  Lipoic acid biosynthesis, animals and bacteria, octanoyl-ACP => dihydrolipoyl-H => dihydrolipoyl-E2 (M00883)
